AGORA2 Clostridium acetobutylicum DSM 1731: Ubiquinone and other terpenoid-quinone biosynthesis
Organism: Clostridium acetobutylicum DSM 1731
14 reactions and 1 gene.

1. Chorismate pyruvate lyase (CHRPL), EC 4.1.3.40
   chorismate → 4-hydroxybenzoate + Pyruvate  (cytosol)

2. Hydroxybenzoate octaprenyltransferase (HBZOPT), EC 2.5.1.39
   4-hydroxybenzoate + all-trans-Octaprenyl diphosphate → 3-Octaprenyl-4-hydroxybenzoate + Diphosphate  (cytosol)

3. Octaprenyl-hydroxybenzoate decarboxylase (OPHBDC), EC 4.1.1.-
   3-Octaprenyl-4-hydroxybenzoate + H+ → 2-Octaprenylphenol + CO2  (cytosol)

4. 2-Octaprenylphenol hydroxylase (anaerobic) (OPHHX3)
   2-Octaprenylphenol + 2 ATP + 3 H2O + NAD+ → 2-Octaprenyl-6-hydroxyphenol + 2 ADP + 3 H+ + NADH + 2 phosphate  (cytosol)

5. 2-octaprenyl-6-hydroxyphenol methylase (OHPHM), EC 2.1.1.222, 2.1.1.64
   2-Octaprenyl-6-hydroxyphenol + S-Adenosyl-L-methionine → 2-Octaprenyl-6-methoxyphenol + S-Adenosyl-L-homocysteine + H+  (cytosol)

6. 2-octaprenyl-6-methoxyphenol hydroxylase (anaerobic) (OMPHHX3), EC 1.14.13.-
   2-Octaprenyl-6-methoxyphenol + 2 ATP + 3 H2O + NAD+ → 2-Octaprenyl-6-methoxy-1,4-benzoquinol + 2 ADP + 3 H+ + NADH + 2 phosphate  (cytosol)

7. 2-Octaprenyl-6-methoxy-benzoquinol methylase (OMBZLM), EC 2.1.1.201
   2-Octaprenyl-6-methoxy-1,4-benzoquinol + S-Adenosyl-L-methionine → 2-Octaprenyl-3-methyl-6-methoxy- 1,4-benzoquinol + S-Adenosyl-L-homocysteine + H+  (cytosol)

8. 2-Octaprenyl-3-methyl-6-methoxy-1,4-benzoquinol hydroxylase (anaerobic) (OMMBLHX3), EC 1.14.13.-
   2-Octaprenyl-3-methyl-6-methoxy- 1,4-benzoquinol + 2 ATP + 3 H2O + NAD+ → 2-Octaprenyl-3-methyl-5-hydroxy-6-methoxy-1,4-benzoquinol + 2 ADP + 3 H+ + NADH + 2 phosphate  (cytosol)

9. 3-Dimethylubiquinonol 3-methyltransferase (DMQMT), EC 2.1.1.64
   2-Octaprenyl-3-methyl-5-hydroxy-6-methoxy-1,4-benzoquinol + S-Adenosyl-L-methionine → S-Adenosyl-L-homocysteine + H+ + Ubiquinol-8  (cytosol)

10. S-adenosylmethione:2-demthylmenaquinone methyltransferase (menaquinone 7), reversed (AMMQT7rev), EC 2.1.1.163
   S-Adenosyl-L-homocysteine + H+ + Menaquinone 7 → 2-Demethylmenaquinone 7 + S-Adenosyl-L-methionine  (cytosol)

11. 1,4-dihydroxy-2-naphthoate polyprenyltransferase (DHNAOT7), EC 2.5.1.74
   2-Demethylmenaquinone 7 + CO2 + NADH + Diphosphate → 1,4-Dihydroxy-2-naphthoate + all-trans-Heptaprenyl diphosphate + NAD+  (cytosol)

12. 1,4-dihydroxy-2-naphthoate octaprenyltransferase (DHNAOT4), EC 2.5.1.74
   1,4-Dihydroxy-2-naphthoate + H+ + all-trans-Octaprenyl diphosphate → 2-Demethylmenaquinol 8 + CO2 + Diphosphate  (cytosol)

13. S-adenosylmethione:2-demthylmenaquinole methyltransferase (menaquinone 8) (AMMQLT8), EC 2.1.1.163
   2-Demethylmenaquinol 8 + S-Adenosyl-L-methionine → S-Adenosyl-L-homocysteine + H+ + Menaquinol 8  (cytosol)

14. S-adenosylmethione:2-demthylmenaquinone methyltransferase (menaquinone 8) (AMMQT8r)
   2-Demethylmenaquinone 8 + S-Adenosyl-L-methionine ⇌ S-Adenosyl-L-homocysteine + H+ + Menaquinone 8  (cytosol)
   Genes: 991791.3.2859.peg